# De Novo Triacylglycerol Biosynthesis TG(i-20:0/8:0/i-21:0) (SMP0040211, PW041115)

Organism: Homo sapiens
Category: Metabolic

## Summary
A triglyceride (TG, triacylglycerol, TAG, or triacylglyceride) is an ester derived from glycerol and three fatty acids. Triglycerides are the main constituents of body fat in humans and other animals, as well as vegetable fat. They are also present in the blood to enable the bidirectional transference of adipose fat and blood glucose from the liver, and are a major component of human skin oils. (Wikipedia) De novo biosynthesis of triglycerides is also known as the phosphatidic acid pathway, and it is mainly associated with the liver and adipose tissue. All membrane-localized enzymes are coloured dark green in the image. First, dihydroxyacetone phosphate (or glycerone phosphate) from glycolysis is used by the cytosolic enzyme glycerol-3-phosphate dehydrogenase [NAD(+)] to synthesize sn-glycerol 3-phosphate. Second, the mitochondrial outer membrane enzyme glycerol-3-phosphate acyltransferase esterifies an acyl-group to the sn-1 position of sn-glycerol 3-phosphate to form 1-acyl-sn-glycerol 3-phosphate (lysophosphatidic acid or LPA). The next three steps are localized to the endoplasmic reticulum membrane. The enzyme 1-acyl-sn-glycerol-3-phosphate acyltransferase converts LPA into phosphatidic acid (1,2-diacyl-sn-glycerol 3-phosphate) by esterifying an acyl-group to the sn-2 position of the glycerol backbone. Next, magnesium-dependent phosphatidate phosphatase catalyzes the conversion of phosphatidic acid into diacylglycerol. Last, the enzyme diacylglycerol O-acyltransferase synthesizes triacylglycerol from diacylglycerol and a fatty acyl-CoA.

## Proteins
Glycerol-3-phosphate acyltransferase 1, mitochondrial (GPAM, Q9HCL2); Glycerol-3-phosphate dehydrogenase [NAD(+)], cytoplasmic (GPD1, P21695); 1-acyl-sn-glycerol-3-phosphate acyltransferase alpha (AGPAT1, Q99943); Diacylglycerol O-acyltransferase 1 (DGAT1, O75907); Phosphatidate phosphatase LPIN1 (LPIN1, Q14693)

## Metabolites
Coenzyme A; DG(i-20:0/8:0/0:0); Dihydroxyacetone phosphate; Glycerol 3-phosphate; Hydrogen Ion; Isoeicosanoyl-CoA; Isoheneicosanoyl-CoA; LPA(i-20:0/0:0); NAD; NADH; Octanoyl-CoA; PA(i-20:0/8:0); Phosphate; TG(i-20:0/8:0/i-21:0); Water

## Reactions and transport
1. NADH + Dihydroxyacetone phosphate + Hydrogen Ion => NAD + Glycerol 3-phosphate; catalysed by Glycerol-3-phosphate dehydrogenase [NAD(+)], cytoplasmic (GPD1)
2. Isoeicosanoyl-CoA + Glycerol 3-phosphate => Coenzyme A + LPA(i-20:0/0:0); catalysed by Glycerol-3-phosphate acyltransferase 1, mitochondrial (GPAM)
3. LPA(i-20:0/0:0) + Octanoyl-CoA => Coenzyme A + PA(i-20:0/8:0); catalysed by 1-acyl-sn-glycerol-3-phosphate acyltransferase alpha (AGPAT1)
4. Water + PA(i-20:0/8:0) => DG(i-20:0/8:0/0:0) + Phosphate; catalysed by Phosphatidate phosphatase LPIN1 (LPIN1)
5. Isoheneicosanoyl-CoA + DG(i-20:0/8:0/0:0) => Coenzyme A + TG(i-20:0/8:0/i-21:0); catalysed by Diacylglycerol O-acyltransferase 1 (DGAT1)

## Linked pathways
Glycolysis via Dihydroxyacetone phosphate

## References
PMID 18238778, PMID 21873652, PMID 16214399, PMID 8944226, PMID 24549054, PMID 7772607, PMID 14702039, PMID 17974005